Cardiolipin Biosynthesis CL(16:1(9Z)/14:0/22:5(7Z,10Z,13Z,16Z,19Z)/14:0) (SMP0209506)

Organism: Homo sapiens
Category: Metabolite Pathway / Metabolic

Description:
Cardiolipin (CL) is an important component of the inner mitochondrial membrane where it constitutes about 20% of the total lipid composition. It is essential for the optimal function of numerous enzymes that are involved in mitochondrial energy metabolism (Wikipedia). Cardiolipin biosynthesis occurs mainly in the mitochondria, but there also exists an alternative synthesis route for CDP-diacylglycerol that takes place in the endoplasmic reticulum. This second route may supplement this pathway. All membrane-localized enzymes are coloured dark green in the image. First, dihydroxyacetone phosphate (or glycerone phosphate) from glycolysis is used by the cytosolic enzyme glycerol-3-phosphate dehydrogenase [NAD(+)] to synthesize sn-glycerol 3-phosphate. Second, the mitochondrial outer membrane enzyme glycerol-3-phosphate acyltransferase esterifies an acyl-group to the sn-1 position of sn-glycerol 3-phosphate to form 1-acyl-sn-glycerol 3-phosphate (lysophosphatidic acid or LPA). Third, the enzyme 1-acyl-sn-glycerol-3-phosphate acyltransferase converts LPA into phosphatidic acid (PA or 1,2-diacyl-sn-glycerol 3-phosphate) by esterifying an acyl-group to the sn-2 position of the glycerol backbone. PA is then transferred to the inner mitochondrial membrane to continue cardiolipin synthesis. Fourth, magnesium-dependent phosphatidate cytidylyltransferase catalyzes the conversion of PA into CDP-diacylglycerol. Fifth, CDP-diacylglycerol--glycerol-3-phosphate 3-phosphatidyltransferase synthesizes phosphatidylglycerophosphate (PGP). Sixth, phosphatidylglycerophosphatase and protein-tyrosine phosphatase dephosphorylates PGP to form phosphatidylglycerol (PG). Last, cardiolipin synthase catalyzes the synthesis of cardiolipin by transferring a phosphatidyl group from a second CDP-diacylglycerol to PG. It requires a divalent metal cation cofactor.

Reactions among these elements:
1. Dihydroxyacetone phosphate + NADH => Glycerol 3-phosphate + NAD; enzyme: Glycerol-3-phosphate dehydrogenase [NAD(+)], cytoplasmic (GPD1)

Proteins:
Glycerol-3-phosphate dehydrogenase [NAD(+)], cytoplasmic (GPD1, P21695); 1-Acyl-sn-glycerol-3-phosphate acyltransferase epsilon (AGPAT5, Q9NUQ2); Phosphatidate cytidylyltransferase 2 (CDS2, O95674); CDP-diacylglycerol--glycerol-3-phosphate 3-phosphatidyltransferase, mitochondrial (PGS1, Q32NB8); Phosphatidylglycerophosphatase and protein-tyrosine phosphatase 1 (PTPMT1, Q8WUK0); Cardiolipin synthase (CRLS1, Q9UJA2); Glycerol-3-phosphate acyltransferase

Genes in the diagram:
GPAM

Metabolites:
CDP-DG(16:1(9Z)/14:0); Coenzyme A; Cytidine monophosphate; Cytidine triphosphate; Dihydroxyacetone phosphate; Glycerol 3-phosphate; Hydrogen Ion; LysoPA(16:1(9Z)/0:0); NAD; NADH; PA(16:1(9Z)/14:0); PG(16:0/16:0); PGP(16:1(9Z)/14:0); Phosphate; Pyrophosphate; Tetradecanoyl-CoA ; Water

References:
PMID 16678169, PMID 21173190, PMID 22409430, PMID 18238778, PMID 16460752, PMID 24549054, PMID 7772607, PMID 14702039, PMID 17974005